Oxidative Phosphorylation in an organism or community that the file does not name
Subsystem of CH8-bin.7 (IdunBurgos/Enrichment_cultures_GEM_analysis), a genome-scale metabolic model of an organism or community that the file does not name. It holds 6 reactions and 12 genes.
The model file names no subsystems; reactions are grouped by the subsystem or pathway that their identifiers have in BiGG, VMH, KEGG or MetaCyc, so a group may be only a fragment of its pathway.

1. ATP synthase (four protons for one ATP) (periplasm) (ATPS4rpp), EC 3.6.3.14
   ADP [cytosol] + 4 H+ [periplasm] + Phosphate [cytosol] <-> ATP [cytosol] + H2O [cytosol] + 3 H+ [cytosol]
   Genes: gene607 or (gene605 and gene606 and gene607) or (gene550 and gene551 and gene552 and gene556 and gene557)

2. Calcium transport via ABC system (CA2abc), EC 3.6.3.8
   ATP [cytosol] + Calcium [extracellular space] + H2O [cytosol] -> ADP [cytosol] + Calcium [cytosol] + H+ [cytosol] + Phosphate [cytosol]
   Genes: gene486

3. Cytochrome oxidase bo3 (ubiquinol-8: 4 protons) (periplasm) (CYTBO3_4pp)
   4 H+ [cytosol] + 0.5 O2 [cytosol] + Ubiquinol-8 [cytosol] -> H2O [cytosol] + 4 H+ [periplasm] + Ubiquinone-8 [cytosol]

4. Nitrate reductase (Ubiquinol-8) (NO3R1)
   2 H+ [cytosol] + Nitrate [cytosol] + Ubiquinol-8 [cytosol] -> H2O [cytosol] + 2 H+ [extracellular space] + Nitrite [cytosol] + Ubiquinone-8 [cytosol]

5. Quinol monooxygenase (Ubiquinol-8) (QMO2)
   2 O2 + Ubiquinol-8 -> 2 H+ + 2 Superoxide anion + Ubiquinone-8  (cytosol)

6. Thioredoxin reductase (NADPH) (TRDR), EC 1.6.4.5, 1.8.1.9
   H+ + Nicotinamide adenine dinucleotide phosphate - reduced + Oxidized thioredoxin -> Nicotinamide adenine dinucleotide phosphate + Reduced thioredoxin  (cytosol)
   Genes: gene316 or gene648 or gene750